SRR9222068.asm1 (Gibbons-Lab/2021_microbiome_course_data): Pyrimidine metabolism
Organism: an organism or community that the file does not name
8 reactions and 7 genes.
The model file names no subsystems; reactions are grouped by the subsystem or pathway that their identifiers have in BiGG, VMH, KEGG or MetaCyc, so a group may be only a fragment of its pathway.

reaction | equation | compartment | EC | gene rule | PMID
DCMP deaminase | DCMP + H2O + H+ → DUMP + Ammonium | cytosol | 3.5.4.12 | k79_111_105 or k79_162_18 or k79_74_14 | -
DCTP deaminase | CTP + H2O + H+ → Ammonium + UTP | cytosol | 3.5.4.13 | - | -
RNTR4_2 | Reduced FMN + UTP → DUTP + FMN C17H19N4O9P + H2O | cytosol | - | k79_106_35 | -
Pyrimidine-nucleoside phosphorylase (cytosine) | Cytosine + Alpha-D-Ribose 1-phosphate ⇌ Cytidine + Phosphate | cytosol | 2.4.2.2 | k79_140_79 | -
ITP:cytidine 5'-phosphotransferase | Cytidine + ITP → CMP + H+ + IDP | cytosol | 2.7.1.48 | k79_24_52 | -
Pyruvate kinase(5) | H+ + IDP + Phosphoenolpyruvate → ITP + Pyruvate | cytosol | 2.7.1.40 | k79_154_13 | -
Uridine kinase (ITP:Uridine) | ITP + Uridine → H+ + IDP + UMP | cytosol | 2.7.1.48 | k79_24_52 | -
RNTR3_2 | CTP + Reduced FMN → DCTP + FMN C17H19N4O9P + H2O | cytosol | - | k79_106_35 | -

Genes: k79_111_105, k79_162_18, k79_74_14, k79_24_52, k79_154_13, k79_140_79, k79_106_35